Central Metabolism in Methanosarcina acetivorans C2A
Subsystem of Result_M_acetivorans_iMB745 (ankueken/SCC), a genome-scale metabolic model of Methanosarcina acetivorans C2A. It holds 8 reactions and 14 genes.
The model file names no subsystems; reactions are grouped by the subsystem or pathway that their identifiers have in BiGG, VMH, KEGG or MetaCyc, so a group may be only a fragment of its pathway.

1. ALCD20y, EC 1.1.1.80
   2-Propanol + NADP+ <=> Acetone + H+ + NADPH  (cytosol)
   Genes: MA_RS02120 [MA0403] or MA_RS09910 [MA1901]

2. HSPMS, EC 2.5.1.44
   2 Putrescine => Sym-Homospermidine + Ammonium  (cytosol)
   Genes: MA_RS08495 [MA1636]

3. Inositol 2-dehydrogenase (INS2D), EC 1.1.1.18
   Myo-Inositol + NAD+ => 2-Inosose + H+ + NADH  (cytosol)
   Genes: MA_RS23230 [MA4448]

4. Ribulose-bisphosphate carboxylase (RBPC), EC 4.1.1.39
   CO2 + H2O + D-Ribulose 1,5-bisphosphate <=> 2 3-Phospho-D-glycerate + 2 H+  (cytosol)
   Genes: rbcL [MA4555]

5. POR2
   Acetyl-CoA + CO2 + 2 Ferredoxin (reduced) 2[4Fe-4S] + H+ <=> CoA + 2 Ferredoxin (oxidized) 2[4Fe-4S] + Pyruvate  (cytosol)
   Genes: porA [MA0032] and (porB [MA0031] or MA_RS12490 [MA2407]) and porD [MA0033] and MA_RS00175 [MA0034]

6. POR3
   CO2 + 2 Ferredoxin (reduced) 2[4Fe-4S] + H+ + Propanoyl-CoA <=> 2-Oxobutanoate + CoA + 2 Ferredoxin (oxidized) 2[4Fe-4S]  (cytosol)
   Genes: (porA [MA0032] and (porB [MA0031] or MA_RS12490 [MA2407]) and porD [MA0033] and MA_RS00175 [MA0034]) or (MA_RS15250 [MA2909] and vorB [MA2910] and MA_RS15260 [MA2911])

7. VOR
   3-Methyl-2-oxobutanoate + CoA + 2 Ferredoxin (oxidized) 2[4Fe-4S] <=> CO2 + 2 Ferredoxin (reduced) 2[4Fe-4S] + H+ + Isobutyryl-CoA  (cytosol)
   Genes: MA_RS15250 [MA2909] and vorB [MA2910] and MA_RS15260 [MA2911]

8. Pyruvate,phosphate dikinase. (PPDK), EC 2.7.9.1
   ATP + Phosphate + Pyruvate => AMP + H+ + Phosphoenolpyruvate + Diphosphate  (cytosol)
   Genes: ppdK [MA0608]